Metabolic pathways - Brevibacterium spongiae (part 6 of 7)
KEGG pathway bspo01100
Organism: Brevibacterium spongiae (Prokaryotes > Bacteria > Actinomycetota > Brevibacterium)
Projected from a reference pathway through KEGG orthologs, so not all of it need apply to this organism.

[Further reactions]
* IMP <=> GMP. IMP + Ammonia + NADP+ <=> GMP + NADPH + H+ (R01134, EC 1.7.1.7). Catalysed by GMP reductase: L1F31_08240.
* Dimethylallyl diphosphate <=> tRNA containing 6-isopentenyladenosine. Dimethylallyl diphosphate + tRNA adenine <=> Diphosphate + tRNA containing 6-isopentenyladenosine (R01122, EC 2.5.1.75). Catalysed by tRNA dimethylallyltransferase: miaA (L1F31_11770).
* 3-Methyl-2-oxobutanoic acid <=> L-Valine. L-Valine + Pyruvate <=> 3-Methyl-2-oxobutanoic acid + L-Alanine (R01215, EC 2.6.1.66). Catalysed by alanine-synthesizing transaminase: L1F31_18040.
* 3-Methyl-2-oxobutanoic acid <=> [Dihydrolipoyllysine-residue (2-methylpropanoyl)transferase] S-(2-methylpropanoyl)dihydrolipoyllysine. 3-Methyl-2-oxobutanoic acid + Enzyme N6-(lipoyl)lysine <=> [Dihydrolipoyllysine-residue (2-methylpropanoyl)transferase] S-(2-methylpropanoyl)dihydrolipoyllysine + CO2 (R01701, EC 1.2.4.4). Catalysed by 2-oxoisovalerate dehydrogenase E1 component subunit alpha: pdhA; 2-oxoisovalerate dehydrogenase E1 component subunit beta: L1F31_00570, L1F31_17630.
* 2-Oxobutanoate <=> 2-(alpha-Hydroxypropyl)thiamine diphosphate. 2-Oxobutanoate + Thiamin diphosphate <=> 2-(alpha-Hydroxypropyl)thiamine diphosphate + CO2 (R10996, EC 1.2.4.4). Catalysed by 2-oxoisovalerate dehydrogenase E1 component subunit alpha: pdhA; 2-oxoisovalerate dehydrogenase E1 component subunit beta: L1F31_00570, L1F31_17630.
* 2-(alpha-Hydroxypropyl)thiamine diphosphate <=> Enzyme N6-(S-propyldihydrolipoyl)lysine. 2-(alpha-Hydroxypropyl)thiamine diphosphate + Enzyme N6-(lipoyl)lysine <=> Enzyme N6-(S-propyldihydrolipoyl)lysine + Thiamin diphosphate (R10997, EC 1.2.4.4). Catalysed by 2-oxoisovalerate dehydrogenase E1 component subunit alpha: pdhA; 2-oxoisovalerate dehydrogenase E1 component subunit beta: L1F31_00570, L1F31_17630.
* (S)-3-Methyl-2-oxopentanoic acid <=> [Dihydrolipoyllysine-residue (2-methylpropanoyl)transferase] S-(2-methylbutanoyl)dihydrolipoyllysine. (S)-3-Methyl-2-oxopentanoic acid + Enzyme N6-(lipoyl)lysine <=> [Dihydrolipoyllysine-residue (2-methylpropanoyl)transferase] S-(2-methylbutanoyl)dihydrolipoyllysine + CO2 (R04225, EC 1.2.4.4). Catalysed by 2-oxoisovalerate dehydrogenase E1 component subunit alpha: pdhA; 2-oxoisovalerate dehydrogenase E1 component subunit beta: L1F31_00570, L1F31_17630.
* (S)-2-Methylbutanoyl-CoA <=> [Dihydrolipoyllysine-residue (2-methylpropanoyl)transferase] S-(2-methylbutanoyl)dihydrolipoyllysine. (S)-2-Methylbutanoyl-CoA + Enzyme N6-(dihydrolipoyl)lysine <=> CoA + [Dihydrolipoyllysine-residue (2-methylpropanoyl)transferase] S-(2-methylbutanoyl)dihydrolipoyllysine (R03174, EC 2.3.1.168). Catalysed by 2-oxoisovalerate dehydrogenase E2 component (dihydrolipoyl transacylase): L1F31_00565, L1F31_17625.
* D-Fructose <=> D-Fructose 6-phosphate. ATP + D-Fructose <=> ADP + D-Fructose 6-phosphate (R00760, EC 2.7.1.4). Catalysed by fructokinase: L1F31_07575.
* D-Fructose 1-phosphate <=> Glycerone phosphate. D-Fructose 1-phosphate <=> Glycerone phosphate + D-Glyceraldehyde (R02568, EC 4.1.2.13). Catalysed by fructose-bisphosphate aldolase, class II: fbaA.
* D-Fructose 1-phosphate <=> D-Fructose 1,6-bisphosphate. ATP + D-Fructose 1-phosphate <=> ADP + D-Fructose 1,6-bisphosphate (R13203, EC 2.7.1.56). Catalysed by 1-phosphofructokinase: L1F31_13020.
* D-Fructose <=> D-Fructose 1-phosphate. Protein N(pi)-phospho-L-histidine + D-Fructose <=> Protein histidine + D-Fructose 1-phosphate (R03232, EC 2.7.1.202). Catalysed by fructose PTS system EIIBC or EIIC component: L1F31_13015.
* alpha-D-Glucose <=> beta-D-Glucose (R01602, EC 5.1.3.3). Catalysed by aldose 1-epimerase: L1F31_12385.
* beta-D-Glucose <=> beta-D-Glucose 6-phosphate. ATP + beta-D-Glucose <=> ADP + beta-D-Glucose 6-phosphate (R01600, EC 2.7.1.2). Catalysed by glucokinase: L1F31_03365.
* alpha-D-Glucose 6-phosphate <=> alpha-D-Glucose. Protein N(pi)-phospho-L-histidine + D-Glucose <=> Protein histidine + alpha-D-Glucose 6-phosphate (R02738, EC 2.7.1.199). Catalysed by sugar PTS system EIIA component: L1F31_12545.
* CTP <=> CMP. CTP + H2O <=> CMP + Diphosphate (R00515, EC 3.6.1.-). Catalysed by nucleoside triphosphate pyrophosphatase: L1F31_07355.
* CMP <=> Cytidine. CMP + H2O <=> Cytidine + Orthophosphate (R00511, EC 3.1.3.5). Catalysed by 5'-nucleotidase: L1F31_05185.
* Cytidine <=> Uridine. Cytidine + H2O <=> Uridine + Ammonia (R01878, EC 3.5.4.5). Catalysed by cytidine deaminase: L1F31_13375.
* CMP <=> Cytidine. ATP + Cytidine <=> ADP + CMP (R00513, EC 2.7.1.48). Catalysed by uridine kinase: L1F31_03900, udk (L1F31_04370).
* CMP <=> Cytidine. UTP + Cytidine <=> UDP + CMP (R00516). Catalysed by uridine kinase: L1F31_03900, udk.
* CMP <=> Cytidine. GTP + Cytidine <=> GDP + CMP (R00517, EC 2.7.1.48). Catalysed by uridine kinase: L1F31_03900, udk.
* CMP <=> Cytidine. dATP + Cytidine <=> dADP + CMP (R01548). Catalysed by uridine kinase: L1F31_03900, udk.
* CMP <=> Cytidine. dGTP + Cytidine <=> dGDP + CMP (R02091). Catalysed by uridine kinase: L1F31_03900, udk.
* CMP <=> Cytidine. dCTP + Cytidine <=> dCDP + CMP (R02371). Catalysed by uridine kinase: L1F31_03900, udk.
* CMP <=> Cytidine. dUTP + Cytidine <=> dUDP + CMP (R02372). Catalysed by uridine kinase: L1F31_03900, udk.
* CDP <=> CMP. ATP + CMP <=> ADP + CDP (R00512, EC 2.7.4.25). Catalysed by CMP/dCMP kinase: cmk (L1F31_11100).
* dCTP <=> dUTP. dCTP + H2O <=> dUTP + Ammonia (R02325, EC 3.5.4.13). Catalysed by dCTP deaminase: dcd (L1F31_17545).
* Cadaverine <=> 5-Aminopentanal. Cadaverine + H2O + Oxygen <=> 5-Aminopentanal + Ammonia + Hydrogen peroxide (R06740, EC 1.4.3.21). Catalysed by primary-amine oxidase: L1F31_03970.
* L-Serine <=> D-Serine (R00589, EC 5.1.1.10). Catalysed by amino-acid racemase: L1F31_11475.
* D-Serine <=> Pyruvate. D-Serine <=> Pyruvate + Ammonia (R00221, EC 4.3.1.18). Catalysed by D-serine dehydratase: L1F31_18170.
* L-Serine <=> Dehydroalanine. L-Serine <=> Dehydroalanine + H2O (R00590, EC 4.3.1.17). Catalysed by L-serine dehydratase: L1F31_00695, L1F31_02505.
* L-Serine <=> 5,10-Methylenetetrahydromethanopterin. L-Serine + 5,6,7,8-Tetrahydromethanopterin <=> 5,10-Methylenetetrahydromethanopterin + Glycine + H2O (R09099, EC 2.1.2.1). Catalysed by glycine hydroxymethyltransferase: L1F31_00670, L1F31_06160.
* D-Glycerate <=> 2-Hydroxy-3-oxopropanoate. D-Glycerate + NAD+ <=> 2-Hydroxy-3-oxopropanoate + NADH + H+ (R01745, EC 1.1.1.60). Catalysed by 2-hydroxy-3-oxopropionate reductase: L1F31_04520.
* D-Glycerate <=> 2-Hydroxy-3-oxopropanoate. D-Glycerate + NADP+ <=> 2-Hydroxy-3-oxopropanoate + NADPH + H+ (R01747, EC 1.1.1.60). Catalysed by 2-hydroxy-3-oxopropionate reductase: L1F31_04520.
* Chitobiose <=> N-Acetyl-D-glucosamine. Chitobiose + H2O <=> 2 N-Acetyl-D-glucosamine (R00022, EC 3.2.1.52). Catalysed by beta-N-acetylhexosaminidase: L1F31_13475.
* Uroporphyrinogen I <=> Coproporphyrinogen I. Uroporphyrinogen I <=> Coproporphyrinogen I + 4 CO2 (R04972, EC 4.1.1.37). Catalysed by uroporphyrinogen decarboxylase: hemE.
* Heme <=> Heme O. Heme + H2O + trans,trans-Farnesyl diphosphate <=> Heme O + Diphosphate (R07411, EC 2.5.1.141). Catalysed by heme o synthase: L1F31_09855.
* Heme O <=> Heme A. Heme O + H2O + 2 Acceptor <=> Heme A + 2 Reduced acceptor (R07412, EC 1.17.99.9). Catalysed by heme a synthase: L1F31_09845.
* Heme <=> Biliverdin. Heme + 6 Reduced ferredoxin + 3 Oxygen + 6 H+ <=> Biliverdin + Fe2+ + CO + 6 Oxidized ferredoxin + 3 H2O (R11579, EC 1.14.15.20). Catalysed by heme oxygenase (biliverdin-producing, ferredoxin): L1F31_13550.
* Hydroxyproline <=> L-1-Pyrroline-3-hydroxy-5-carboxylate. Hydroxyproline + NAD+ <=> L-1-Pyrroline-3-hydroxy-5-carboxylate + NADH + H+ (R03291, EC 1.5.1.2). Catalysed by pyrroline-5-carboxylate reductase: proC, L1F31_14060.
* Hydroxyproline <=> L-1-Pyrroline-3-hydroxy-5-carboxylate. Hydroxyproline + NADP+ <=> L-1-Pyrroline-3-hydroxy-5-carboxylate + NADPH + H+ (R03293, EC 1.5.1.2). Catalysed by pyrroline-5-carboxylate reductase: proC, L1F31_14060.
* L-Proline <=> D-Proline (R01255, EC 5.1.1.4). Catalysed by proline racemase: L1F31_04165, L1F31_16210, L1F31_18095.
* alpha-D-Ribose 1-phosphate <=> D-Ribose 5-phosphate (R01057, EC 5.4.2.2). Catalysed by phosphoglucomutase: pgm.
* UMP <=> UTP. UTP + H2O <=> UMP + Diphosphate (R00662, EC 3.6.1.-). Catalysed by nucleoside triphosphate pyrophosphatase: L1F31_07355.
* UMP <=> Uridine. UMP + H2O <=> Uridine + Orthophosphate (R00963, EC 3.1.3.5). Catalysed by 5'-nucleotidase: L1F31_05185.
* UMP <=> Uracil. UMP + Diphosphate <=> Uracil + 5-Phospho-alpha-D-ribose 1-diphosphate (R00966, EC 2.4.2.9). Catalysed by uracil phosphoribosyltransferase: upp (L1F31_04460); pyrimidine operon attenuation protein / uracil phosphoribosyltransferase: pyrR (L1F31_10160).
* UMP <=> Uridine. UTP + Uridine <=> UDP + UMP (R00967). Catalysed by uridine kinase: L1F31_03900, udk.
* UMP <=> Uridine. GTP + Uridine <=> GDP + UMP (R00968, EC 2.7.1.48). Catalysed by uridine kinase: L1F31_03900, udk.
* UMP <=> Uridine. ITP + Uridine <=> IDP + UMP (R00970). Catalysed by uridine kinase: L1F31_03900, udk.
* UMP <=> Uridine. dGTP + Uridine <=> dGDP + UMP (R01880). Catalysed by uridine kinase: L1F31_03900, udk.
* UMP <=> Uridine. dTTP + Uridine <=> dTDP + UMP (R02097). Catalysed by uridine kinase: L1F31_03900, udk.
* UMP <=> Uridine. dCTP + Uridine <=> dCDP + UMP (R02327). Catalysed by uridine kinase: L1F31_03900, udk.
* UMP <=> Uridine. dUTP + Uridine <=> dUDP + UMP (R02332). Catalysed by uridine kinase: L1F31_03900, udk.
* Thiamin diphosphate <=> Thiamin monophosphate. Thiamin diphosphate + H2O <=> Thiamin monophosphate + Orthophosphate (R00615, EC 3.6.1.-). Catalysed by ribosome biogenesis GTPase / thiamine phosphate phosphatase: rsgA.
* Thiamin diphosphate <=> Thiamin triphosphate. Thiamin diphosphate + ADP <=> Thiamin triphosphate + AMP (R11319, EC 2.7.4.3). Catalysed by adenylate kinase: L1F31_06075.
* Inositol 1-phosphate <=> myo-Inositol. Inositol 1-phosphate + H2O <=> myo-Inositol + Orthophosphate (R01185, EC 3.1.3.25). Catalysed by myo-inositol-1(or 4)-monophosphatase: L1F31_02340.
* myo-Inositol <=> 2,4,6/3,5-Pentahydroxycyclohexanone. myo-Inositol + NAD+ <=> 2,4,6/3,5-Pentahydroxycyclohexanone + NADH + H+ (R01183, EC 1.1.1.18). Catalysed by myo-inositol 2-dehydrogenase / D-chiro-inositol 1-dehydrogenase: L1F31_16105.
* 2,4,6/3,5-Pentahydroxycyclohexanone <=> 3D-3,5/4-Trihydroxycyclohexane-1,2-dione. 2,4,6/3,5-Pentahydroxycyclohexanone <=> 3D-3,5/4-Trihydroxycyclohexane-1,2-dione + H2O (R02782, EC 4.2.1.44). Catalysed by inosose dehydratase: L1F31_16100.
* 3D-3,5/4-Trihydroxycyclohexane-1,2-dione <=> 5-Deoxy-D-glucuronate. 3D-3,5/4-Trihydroxycyclohexane-1,2-dione + H2O <=> 5-Deoxy-D-glucuronate (R08603, EC 3.7.1.22). Catalysed by 3D-(3,5/4)-trihydroxycyclohexane-1,2-dione acylhydrolase (decyclizing): iolD (L1F31_16095).
* 5-Deoxy-D-glucuronate <=> 2-Deoxy-5-keto-D-gluconic acid (R08503, EC 5.3.1.30). Catalysed by 5-deoxy-glucuronate isomerase: iolB (L1F31_16090).
* Menaquinone <=> Menaquinol. Menaquinone + H+ + NADH <=> Menaquinol + NAD+ (R02964, EC 1.6.5.2). Catalysed by NAD(P)H dehydrogenase (quinone): L1F31_00970; NAD(P)H dehydrogenase (quinone): L1F31_02665.
* 4-Hydroxybenzoate <=> 4-Hydroxybenzaldehyde. 4-Hydroxybenzaldehyde + NAD+ + H2O <=> 4-Hydroxybenzoate + NADH + H+ (R01293, EC 1.2.1.28). Catalysed by benzaldehyde dehydrogenase (NAD): L1F31_04330.
* 4-Hydroxybenzoate <=> 3,4-Dihydroxybenzoate. 4-Hydroxybenzoate + Oxygen + NADPH + H+ <=> 3,4-Dihydroxybenzoate + NADP+ + H2O (R01298, EC 1.14.13.2). Catalysed by p-hydroxybenzoate 3-monooxygenase: L1F31_04225.
* 2-Polyprenyl-6-methoxy-1,4-benzoquinone <=> 2-Polyprenyl-3-methyl-6-methoxy-1,4-benzoquinone. 2-Polyprenyl-6-methoxy-1,4-benzoquinone + S-Adenosyl-L-methionine <=> 2-Polyprenyl-3-methyl-6-methoxy-1,4-benzoquinone + S-Adenosyl-L-homocysteine (R08774). Catalysed by demethylmenaquinone methyltransferase / 2-methoxy-6-polyprenyl-1,4-benzoquinol methylase: L1F31_05660.
* Links Ubiquinol and Ubiquinone. 2 Ubiquinol + Oxygen + 4 H+ <=> 2 Ubiquinone + 2 H2O + 4 H+ (R11325, EC 7.1.1.7). Catalysed by cytochrome bd ubiquinol oxidase subunit I: L1F31_10770; cytochrome bd ubiquinol oxidase subunit II: cydB (L1F31_10765).
* L-Homocysteine <=> L-Methionine. S-Methyl-L-methionine + L-Homocysteine <=> 2 L-Methionine (R11063, EC 2.1.1.10). Catalysed by homocysteine S-methyltransferase: mmuM (L1F31_04610).
* meso-2,6-Diaminoheptanedioate <=> UDP-N-acetylmuramoyl-L-alanyl-gamma-D-glutamyl-meso-2,6-diaminopimelate. ATP + UDP-N-acetylmuramoyl-L-alanyl-D-glutamate + meso-2,6-Diaminoheptanedioate <=> ADP + Orthophosphate + UDP-N-acetylmuramoyl-L-alanyl-gamma-D-glutamyl-meso-2,6-diaminopimelate (R02788, EC 6.3.2.13). Catalysed by UDP-N-acetylmuramoyl-L-alanyl-D-glutamate--2,6-diaminopimelate ligase: L1F31_10900.
* UDP-N-acetylmuramoyl-L-alanyl-gamma-D-glutamyl-meso-2,6-diaminopimelate <=> UDP-N-acetylmuramoyl-L-alanyl-D-glutamyl-6-carboxy-L-lysyl-D-alanyl-D-alanine. ATP + UDP-N-acetylmuramoyl-L-alanyl-gamma-D-glutamyl-meso-2,6-diaminopimelate + D-Alanyl-D-alanine <=> ADP + Orthophosphate + UDP-N-acetylmuramoyl-L-alanyl-D-glutamyl-6-carboxy-L-lysyl-D-alanyl-D-alanine (R04617, EC 6.3.2.10). Catalysed by UDP-N-acetylmuramoyl-tripeptide--D-alanyl-D-alanine ligase: L1F31_10895.
* UDP-N-acetylmuramoyl-L-alanyl-D-glutamyl-6-carboxy-L-lysyl-D-alanyl-D-alanine <=> Undecaprenyl-diphospho-N-acetylmuramoyl-L-alanyl-D-glutamyl-meso-2,6-diaminopimeloyl-D-alanyl-D-alanine. UDP-N-acetylmuramoyl-L-alanyl-D-glutamyl-6-carboxy-L-lysyl-D-alanyl-D-alanine + di-trans,poly-cis-Undecaprenyl phosphate <=> UMP + Undecaprenyl-diphospho-N-acetylmuramoyl-L-alanyl-D-glutamyl-meso-2,6-diaminopimeloyl-D-alanyl-D-alanine (R05630, EC 2.7.8.13). Catalysed by phospho-N-acetylmuramoyl-pentapeptide-transferase: mraY (L1F31_10890).
* Undecaprenyl-diphospho-N-acetylmuramoyl-L-alanyl-D-glutamyl-meso-2,6-diaminopimeloyl-D-alanyl-D-alanine <=> Undecaprenyl-diphospho-N-acetylmuramoyl-(N-acetylglucosamine)-L-alanyl-D-glutamyl-meso-2,6-diaminopimeloyl-D-alanyl-D-alanine. Undecaprenyl-diphospho-N-acetylmuramoyl-L-alanyl-D-glutamyl-meso-2,6-diaminopimeloyl-D-alanyl-D-alanine + UDP-N-acetyl-alpha-D-glucosamine <=> Undecaprenyl-diphospho-N-acetylmuramoyl-(N-acetylglucosamine)-L-alanyl-D-glutamyl-meso-2,6-diaminopimeloyl-D-alanyl-D-alanine + UDP (R05032, EC 2.4.1.227). Catalysed by UDP-N-acetylglucosamine--N-acetylmuramyl-(pentapeptide) pyrophosphoryl-undecaprenol N-acetylglucosamine transferase: L1F31_10875.
* UDP-glucose <=> alpha,alpha'-Trehalose 6-phosphate. UDP-glucose + alpha-D-Glucose 6-phosphate <=> UDP + alpha,alpha'-Trehalose 6-phosphate (R02737, EC 2.4.1.15). Catalysed by trehalose 6-phosphate synthase: L1F31_15370.
* alpha,alpha'-Trehalose 6-phosphate <=> alpha,alpha-Trehalose. alpha,alpha'-Trehalose 6-phosphate + H2O <=> alpha,alpha-Trehalose + Orthophosphate (R02778, EC 3.1.3.12). Catalysed by trehalose 6-phosphate phosphatase: L1F31_15375.
* Cellobiose <=> D-Glucose. Cellobiose + H2O <=> 2 D-Glucose (R00306, EC 3.2.1.21). Catalysed by beta-glucosidase: L1F31_08705.
* Cellodextrin <=> Cellobiose. Cellodextrin + (n-2) H2O <=> (n-2) D-Glucose + Cellobiose (R02887, EC 3.2.1.21). Catalysed by beta-glucosidase: L1F31_08705.
* beta-D-Glucoside <=> D-Glucose. beta-D-Glucoside + H2O <=> D-Glucose + ROH (R03527, EC 3.2.1.21). Catalysed by beta-glucosidase: L1F31_08705.
* D-Glucuronolactone <=> D-Glucarate. D-Glucuronolactone + NAD+ + 2 H2O <=> D-Glucarate + NADH + H+ (R02957, EC 1.2.1.3). Catalysed by aldehyde dehydrogenase (NAD+): L1F31_03800, L1F31_06775, L1F31_15285.
* D-Glucarate <=> 5-Dehydro-4-deoxy-D-glucarate. D-Glucarate <=> 5-Dehydro-4-deoxy-D-glucarate + H2O (R02752, EC 4.2.1.40). Catalysed by glucarate dehydratase: L1F31_01325, gudD (L1F31_01345).
* 5-Dehydro-4-deoxy-D-glucarate <=> 2,5-Dioxopentanoate. 5-Dehydro-4-deoxy-D-glucarate <=> 2,5-Dioxopentanoate + H2O + CO2 (R02279, EC 4.2.1.41). Catalysed by 5-dehydro-4-deoxyglucarate dehydratase: kdgD (L1F31_01335).
* 2,5-Dioxopentanoate <=> 2-Oxoglutarate. 2,5-Dioxopentanoate + NAD+ + H2O <=> 2-Oxoglutarate + NADH + H+ (R11768, EC 1.2.1.-). Catalysed by alpha-ketoglutaric semialdehyde dehydrogenase: L1F31_15130.
* D-Glucarate <=> 2-Dehydro-3-deoxy-D-glucarate. D-Glucarate <=> 2-Dehydro-3-deoxy-D-glucarate + H2O (R08056, EC 4.2.1.40). Catalysed by glucarate dehydratase: L1F31_01325, gudD.
* O-Succinyl-L-homoserine <=> 2-Oxobutanoate. O-Succinyl-L-homoserine + H2O <=> 2-Oxobutanoate + Succinate + Ammonia (R00999, EC 2.5.1.48). Catalysed by cystathionine gamma-synthase: L1F31_14980, L1F31_16735.
* O-Succinyl-L-homoserine <=> L-Homocysteine. O-Succinyl-L-homoserine + Hydrogen sulfide <=> L-Homocysteine + Succinate (R01288, EC 2.5.1.48). Catalysed by cystathionine gamma-synthase: L1F31_14980, L1F31_16735.
* Indole-3-acetaldehyde <=> Indole-3-acetate. Indole-3-acetaldehyde + NAD+ + H2O <=> Indole-3-acetate + NADH + H+ (R02678, EC 1.2.1.3). Catalysed by aldehyde dehydrogenase (NAD+): L1F31_03800, L1F31_06775, L1F31_15285.
* (Indol-3-yl)acetamide <=> Indole-3-acetate. (Indol-3-yl)acetamide + H2O <=> Indole-3-acetate + Ammonia (R03096, EC 3.5.1.4). Catalysed by amidase: L1F31_04870, L1F31_09335, L1F31_11420, L1F31_16450, L1F31_17940.
* 3-Indoleacetonitrile <=> Indole-3-acetate. 3-Indoleacetonitrile + 2 H2O <=> Indole-3-acetate + Ammonia (R03093, EC 3.5.5.1). Catalysed by nitrilase: L1F31_01440.
* Phenylacetyl-CoA <=> Phenylacetic acid. Phenylacetyl-CoA + H2O <=> Phenylacetic acid + CoA (R09840, EC 3.1.2.-). Catalysed by acyl-CoA thioesterase: paaI (L1F31_00845).
* L-Formylkynurenine <=> Formylanthranilate. L-Formylkynurenine + H2O <=> Formylanthranilate + L-Alanine (R03936, EC 3.7.1.3). Catalysed by kynureninase: kynU.
* Anthranilate <=> L-Kynurenine. L-Kynurenine + H2O <=> Anthranilate + L-Alanine (R00987, EC 3.7.1.3). Catalysed by kynureninase: kynU.
* 3-Hydroxyanthranilate <=> Cinnavalininate. 2 3-Hydroxyanthranilate + 4 Oxygen <=> Cinnavalininate + 2 Superoxide + 2 Hydrogen peroxide + 2 H+ (R02670, EC 1.11.1.21, 1.11.1.6). Catalysed by catalase: L1F31_03925, L1F31_14605; catalase-peroxidase: katG.
* Nicotinate D-ribonucleotide <=> Nicotinate. Nicotinate D-ribonucleotide + Diphosphate + ADP + Orthophosphate <=> Nicotinate + 5-Phospho-alpha-D-ribose 1-diphosphate + ATP + H2O + H+ (R01724, EC 6.3.4.21). Catalysed by nicotinate phosphoribosyltransferase: L1F31_06270.
* Nicotinate <=> Nicotinamide. Nicotinamide + H2O <=> Nicotinate + Ammonia (R01268, EC 3.5.1.19). Catalysed by nicotinamidase/pyrazinamidase: L1F31_16025.
* Nicotinate D-ribonucleotide <=> Deamino-NAD+. Deamino-NAD+ + H2O <=> AMP + Nicotinate D-ribonucleotide (R03004, EC 3.6.1.22). Catalysed by NAD+ diphosphatase: nudC (L1F31_08145).
* Nicotinate D-ribonucleotide <=> Nicotinate D-ribonucleoside. Nicotinate D-ribonucleotide + H2O <=> Nicotinate D-ribonucleoside + Orthophosphate (R03346, EC 3.1.3.5). Catalysed by 5'-nucleotidase: L1F31_05185.
* Nicotinate D-ribonucleoside <=> Nicotinate. Nicotinate D-ribonucleoside + Orthophosphate <=> Nicotinate + alpha-D-Ribose 1-phosphate + H+ (R02295, EC 2.4.2.1). Catalysed by purine-nucleoside phosphorylase: L1F31_13355.
* NAD+ <=> NADP+. ATP + NAD+ <=> ADP + NADP+ (R00104, EC 2.7.1.23). Catalysed by NAD+ kinase: L1F31_11180.
* dGDP <=> dGTP. dGTP + Pyruvate <=> dGDP + Phosphoenolpyruvate (R01858, EC 2.7.1.40). Catalysed by pyruvate kinase: pyk.
* dGDP <=> dGMP. ATP + dGMP <=> ADP + dGDP (R02090, EC 2.7.4.8). Catalysed by guanylate kinase: gmk.
* dCDP <=> dCMP. ATP + dCMP <=> ADP + dCDP (R01665, EC 2.7.4.25). Catalysed by CMP/dCMP kinase: cmk.
* Links Enzyme N6-(lipoyl)lysine + 4-Methyl-2-oxopentanoate and [Dihydrolipoyllysine-residue (2-methylpropanoyl)transferase] S-(3-methylbutanoyl)dihydrolipoyllysine. 4-Methyl-2-oxopentanoate + Enzyme N6-(lipoyl)lysine <=> [Dihydrolipoyllysine-residue (2-methylpropanoyl)transferase] S-(3-methylbutanoyl)dihydrolipoyllysine + CO2 (R01702, EC 1.2.4.4). Catalysed by 2-oxoisovalerate dehydrogenase E1 component subunit alpha: pdhA; 2-oxoisovalerate dehydrogenase E1 component subunit beta: L1F31_00570, L1F31_17630.
* L-Alanine <=> Pyruvate. L-Alanine + NAD+ + H2O <=> Pyruvate + Ammonia + NADH + H+ (R00396, EC 1.4.1.1). Catalysed by alanine dehydrogenase: ald (L1F31_09100).
* L-Alanine <=> D-Alanine (R00401, EC 5.1.1.1). Catalysed by alanine racemase: alr (L1F31_13570).
* 2,3-Dihydroxytoluene <=> 2-Hydroxy-6-keto-2,4-heptadienoate. 2,3-Dihydroxytoluene + Oxygen <=> 2-Hydroxy-6-keto-2,4-heptadienoate (R04089, EC 1.13.11.2). Catalysed by catechol 2,3-dioxygenase: L1F31_06730.
* Formate <=> CO2. Formate + NAD+ <=> H+ + CO2 + NADH (R00519, EC 1.17.1.9). Catalysed by formate dehydrogenase iron-sulfur subunit: L1F31_18300.
* 4-Guanidinobutanamide <=> 4-Guanidinobutanoate. 4-Guanidinobutanamide + H2O <=> 4-Guanidinobutanoate + Ammonia (R03180, EC 3.5.1.4). Catalysed by amidase: L1F31_04870, L1F31_09335, L1F31_11420, L1F31_16450, L1F31_17940.
* L-Arginine <=> D-Arginine (R00567, EC 5.1.1.10). Catalysed by amino-acid racemase: L1F31_11475.
* Indole <=> L-Tryptophan. L-Serine + Indole <=> L-Tryptophan + H2O (R00674, EC 4.2.1.20). Catalysed by tryptophan synthase alpha chain: trpA; tryptophan synthase beta chain: trpB.
* 3-Dehydroshikimate <=> Shikimate. Shikimate + NAD+ <=> 3-Dehydroshikimate + NADH + H+ (R06847, EC 1.1.1.24). Catalysed by quinate/shikimate dehydrogenase (NAD+): L1F31_15915.
* Pyridoxal phosphate <=> Pyridoxamine phosphate. Pyridoxamine phosphate + H2O + Oxygen <=> Pyridoxal phosphate + Ammonia + Hydrogen peroxide (R00277, EC 1.4.3.5). Catalysed by pyridoxamine 5'-phosphate oxidase: pdxH.
* Pyridoxamine phosphate <=> Pyridoxamine. ATP + Pyridoxamine <=> ADP + Pyridoxamine phosphate (R02493, EC 2.7.1.35). Catalysed by pyridoxine kinase: L1F31_09710.
* D-Gluconic acid <=> 6-Phospho-D-gluconate. ATP + D-Gluconic acid <=> ADP + 6-Phospho-D-gluconate (R01737, EC 2.7.1.12). Catalysed by gluconokinase: L1F31_13430.
* O-Phospho-L-serine <=> L-Cysteine. O-Phospho-L-serine + Hydrogen sulfide <=> L-Cysteine + Orthophosphate (R07274, EC 2.5.1.47). Catalysed by cysteine synthase: cysK.
* Thiamine <=> 5-(2-Hydroxyethyl)-4-methylthiazole + 4-Amino-5-hydroxymethyl-2-methylpyrimidine. Thiamine + H2O <=> 4-Amino-5-hydroxymethyl-2-methylpyrimidine + 5-(2-Hydroxyethyl)-4-methylthiazole + H+ (R02133, EC 3.5.99.2). Catalysed by thiaminase (transcriptional activator TenA): L1F31_13785.
* 4-Amino-5-aminomethyl-2-methylpyrimidine <=> 4-Amino-5-hydroxymethyl-2-methylpyrimidine. 4-Amino-5-aminomethyl-2-methylpyrimidine + H2O <=> 4-Amino-5-hydroxymethyl-2-methylpyrimidine + Ammonia (R09993, EC 3.5.99.2). Catalysed by thiaminase (transcriptional activator TenA): L1F31_13785.
* Thymine <=> Thymidine. Thymidine + Orthophosphate <=> Thymine + 2-Deoxy-D-ribose 1-phosphate (R01570, EC 2.4.2.4). Catalysed by thymidine phosphorylase: L1F31_13370.
* Thymidine <=> dTMP. ATP + Thymidine <=> ADP + dTMP (R01567, EC 2.7.1.21). Catalysed by thymidine kinase: L1F31_07630, L1F31_07935.
* dTTP <=> dTMP. dTTP + H2O <=> dTMP + Diphosphate (R11323, EC 3.6.1.-). Catalysed by nucleoside triphosphate pyrophosphatase: L1F31_07355.
* Thymidine <=> dTMP. dTMP + H2O <=> Thymidine + Orthophosphate (R01569, EC 3.1.3.5). Catalysed by 5'-nucleotidase: L1F31_05185.
* Pimeloyl-CoA <=> 6-Carboxyhex-2-enoyl-CoA. Pimeloyl-CoA + NAD+ <=> 6-Carboxyhex-2-enoyl-CoA + NADH + H+ (R05311, EC 1.3.1.62). Catalysed by pimeloyl-CoA dehydrogenase large subunit: L1F31_17020; pimeloyl-CoA dehydrogenase small subunit: L1F31_17025.
* 3-Hydroxypimeloyl-CoA <=> 3-Oxopimeloyl-CoA. 3-Hydroxypimeloyl-CoA + NAD+ <=> 3-Oxopimeloyl-CoA + NADH + H+ (R05305, EC 1.1.1.35). Catalysed by 3-hydroxyacyl-CoA dehydrogenase / enoyl-CoA hydratase / 3-hydroxybutyryl-CoA epimerase: L1F31_05150.
* 3-Oxopimeloyl-CoA <=> Glutaryl-CoA. 3-Oxopimeloyl-CoA + CoA <=> Glutaryl-CoA + Acetyl-CoA (R05586, EC 2.3.1.16). Catalysed by acetyl-CoA acyltransferase: L1F31_11050.
* Biotin <=> Biotinyl-5'-AMP. ATP + Biotin <=> Diphosphate + Biotinyl-5'-AMP (R01074, EC 6.3.4.15). Catalysed by BirA family transcriptional regulator, biotin operon repressor / biotin---[acetyl-CoA-carboxylase] ligase: L1F31_07060.
* Biotinyl-5'-AMP <=> Holo-[carboxylase]. Biotinyl-5'-AMP + Apo-[carboxylase] <=> AMP + Holo-[carboxylase] (R05145, EC 6.3.4.15). Catalysed by BirA family transcriptional regulator, biotin operon repressor / biotin---[acetyl-CoA-carboxylase] ligase: L1F31_07060.
* (S)-Allantoin <=> (R)(-)-Allantoin (R03925, EC 5.1.99.3). Catalysed by allantoin racemase: L1F31_06995.
* (S)-Ureidoglycine <=> (S)-Ureidoglycolate. (S)-Ureidoglycine + H2O <=> (S)-Ureidoglycolate + Ammonia (R05554, EC 3.5.3.26). Catalysed by (S)-ureidoglycine aminohydrolase: L1F31_04585.
* HCO3- <=> CO2. HCO3- + H+ <=> CO2 + H2O (R10092, EC 4.2.1.1). Catalysed by carbonic anhydrase: L1F31_07410.
* 4a-Hydroxytetrahydrobiopterin <=> Dihydrobiopterin. 4a-Hydroxytetrahydrobiopterin <=> Dihydrobiopterin + H2O (R04734, EC 4.2.1.96). Catalysed by 4a-hydroxytetrahydrobiopterin dehydratase: L1F31_11880, L1F31_15845.
* Naringenin <=> Naringenin 7-O-beta-D-glucoside. Naringenin 7-O-beta-D-glucoside + H2O <=> Naringenin + beta-D-Glucose (R13081, EC 3.2.1.21). Catalysed by beta-glucosidase: L1F31_08705.
* Tyramine <=> 4-Hydroxyphenylacetaldehyde. Tyramine + H2O + Oxygen <=> 4-Hydroxyphenylacetaldehyde + Ammonia + Hydrogen peroxide (R02382, EC 1.4.3.21). Catalysed by primary-amine oxidase: L1F31_03970.
* (2R)-3-Sulfolactate <=> 3-Sulfopyruvate. (2R)-3-Sulfolactate + NADP+ <=> 3-Sulfopyruvate + NADPH + H+ (R07137, EC 1.1.1.338). Catalysed by (2R)-3-sulfolactate dehydrogenase (NADP+): L1F31_00710.
* L-2,4-Diaminobutanoate <=> 1,3-Diaminopropane. L-2,4-Diaminobutanoate <=> 1,3-Diaminopropane + CO2 (R07650, EC 4.1.1.86). Catalysed by L-2,4-diaminobutyrate decarboxylase: L1F31_13860.
* 1,3-Diaminopropane <=> 3-Aminopropanal. 1,3-Diaminopropane + Oxygen + H2O <=> 3-Aminopropanal + Ammonia + Hydrogen peroxide (R03139, EC 1.4.3.21). Catalysed by primary-amine oxidase: L1F31_03970.
* (S)-4-Hydroxymandelonitrile <=> Dhurrin. Dhurrin + H2O <=> (S)-4-Hydroxymandelonitrile + beta-D-Glucose (R10035, EC 3.2.1.21). Catalysed by beta-glucosidase: L1F31_08705.
* Reduced FMN <=> FMN. Reduced FMN + NADP+ <=> FMN + NADPH + H+ (R05706, EC 1.5.1.38). Catalysed by FMN reductase: L1F31_01275, L1F31_12590, L1F31_14765, ssuE.
* 2-Hydroxyhepta-2,4-dienedioate <=> 2,4-Dihydroxyhept-2-enedioate. 2-Hydroxyhepta-2,4-dienedioate + H2O <=> 2,4-Dihydroxyhept-2-enedioate (R06897, EC 4.2.1.-). Catalysed by 2-oxo-hept-3-ene-1,7-dioate hydratase: L1F31_04425.
* 2-Oxohept-3-enedioate <=> 2,4-Dihydroxyhept-2-enedioate. 2-Oxohept-3-enedioate + H2O <=> 2,4-Dihydroxyhept-2-enedioate (R04132, EC 4.2.1.-). Catalysed by 2-oxo-hept-3-ene-1,7-dioate hydratase: L1F31_04425.
* Formaldehyde <=> Formate. Formaldehyde + NAD+ + H2O <=> Formate + NADH + H+ (R00604, EC 1.2.1.46). Catalysed by glutathione-independent formaldehyde dehydrogenase: fdhA (L1F31_01010).
* Dopamine <=> 3,4-Dihydroxyphenylacetaldehyde. Dopamine + H2O + Oxygen <=> 3,4-Dihydroxyphenylacetaldehyde + Ammonia + Hydrogen peroxide (R04300, EC 1.4.3.21). Catalysed by primary-amine oxidase: L1F31_03970.
* 5-Oxoproline <=> L-Glutamate. ATP + 5-Oxoproline + 2 H2O <=> ADP + Orthophosphate + L-Glutamate (R00251, EC 3.5.2.9). Catalysed by 5-oxoprolinase (ATP-hydrolysing) subunit A: L1F31_12900.
* Propanoate <=> Propanoyl-CoA. ATP + Propanoate + CoA <=> AMP + Diphosphate + Propanoyl-CoA (R00925, EC 6.2.1.1, 6.2.1.17). Catalysed by acetyl-CoA synthetase: L1F31_01685, acs, L1F31_18500; propionyl-CoA synthetase: L1F31_17255.
* D-Tagatose 6-phosphate <=> D-Tagatose 1,6-bisphosphate. D-Tagatose 6-phosphate + ATP <=> D-Tagatose 1,6-bisphosphate + ADP (R03236, EC 2.7.1.11). Catalysed by ATP-dependent phosphofructokinase / diphosphate-dependent phosphofructokinase: L1F31_05905.
* myo-Inositol 4-phosphate <=> myo-Inositol. myo-Inositol 4-phosphate + H2O <=> myo-Inositol + Orthophosphate (R01186, EC 3.1.3.25). Catalysed by myo-inositol-1(or 4)-monophosphatase: L1F31_02340.
* Agmatine <=> N-Carbamoylputrescine. Agmatine + H2O <=> N-Carbamoylputrescine + Ammonia (R01416, EC 3.5.3.12). Catalysed by agmatine deiminase: L1F31_17180.
* Putrescine <=> 4-Aminobutyraldehyde. Putrescine + Oxygen + H2O <=> 4-Aminobutyraldehyde + Ammonia + Hydrogen peroxide (R01151, EC 1.4.3.10). Catalysed by putrescine oxidase: L1F31_09400.
* 4-Aminobutyraldehyde <=> 4-Aminobutanoate. 4-Aminobutyraldehyde + NADP+ + H2O <=> 4-Aminobutanoate + NADPH + H+ (R01986, EC 1.2.1.3). Catalysed by aldehyde dehydrogenase (NAD+): L1F31_03800, L1F31_06775, L1F31_15285.
* 4-Aminobutyraldehyde <=> 4-Aminobutanoate. 4-Aminobutyraldehyde + NAD+ + H2O <=> 4-Aminobutanoate + NADH + H+ (R02549, EC 1.2.1.3). Catalysed by aldehyde dehydrogenase (NAD+): L1F31_03800, L1F31_06775, L1F31_15285.
* N-Methylputrescine <=> 1-Methylpyrrolinium. N-Methylputrescine + Oxygen + H+ <=> 1-Methylpyrrolinium + Hydrogen peroxide + Ammonia (R04027, EC 1.4.3.21). Catalysed by primary-amine oxidase: L1F31_03970.
* 3,4-Dihydroxymandelaldehyde <=> 3,4-Dihydroxyphenylethyleneglycol. 3,4-Dihydroxyphenylethyleneglycol + NAD+ <=> 3,4-Dihydroxymandelaldehyde + NADH + H+ (R04880, EC 1.1.1.1). Catalysed by alcohol dehydrogenase: L1F31_12430; alcohol dehydrogenase, propanol-preferring: L1F31_12430, L1F31_01640, adhP.
* Creatine <=> Sarcosine. Creatine + H2O <=> Sarcosine + Urea (R01566, EC 3.5.3.3). Catalysed by creatinase: L1F31_00650.
* Creatinine <=> Creatine. Creatinine + H2O <=> Creatine (R01884, EC 3.5.2.10). Catalysed by creatinine amidohydrolase: L1F31_00475, L1F31_00635.
* N-Methylhydantoin <=> N-Carbamoylsarcosine. ATP + N-Methylhydantoin + 2 H2O <=> ADP + Orthophosphate + N-Carbamoylsarcosine (R03187, EC 3.5.2.14). Catalysed by N-methylhydantoinase A: L1F31_01225, L1F31_18010; N-methylhydantoinase B: L1F31_01230, L1F31_18005.
* L-Glutamate 5-semialdehyde <=> L-Glutamate. L-Glutamate 5-semialdehyde + NAD+ + H2O <=> L-Glutamate + NADH + H+ (R00245, EC 1.2.1.88). Catalysed by RHH-type transcriptional regulator, proline utilization regulon repressor / proline dehydrogenase / delta 1-pyrroline-5-carboxylate dehydrogenase: L1F31_04360.
